One subsystem of Path2Models BMID000000142135, a genome-scale metabolic model of Helicobacter pylori (strain 35A): 10 reactions and 7 genes.
The model assigns no subsystems; reactions are grouped by the KEGG pathway of their KEGG reaction, so a group may be only a fragment of its pathway. Arrows are two-way because the pipeline did not curate directions.

1. ATP:thiamine-diphosphate phosphotransferase, EC 2.7.4.15, 2.7.6.2
   Thiamin triphosphate + ADP <-> ATP + Thiamine diphosphate  (intracellular)
   Genes: HMPREF4655_21481

2. ATP:thiamine diphosphotransferase, EC 2.7.6.2
   H(+) + AMP + Thiamine diphosphate <-> ATP + Thiamine  (intracellular)
   Genes: HMPREF4655_21481

3. Thiamin hydrolase, EC 3.5.99.2
   H2O + Thiamine <-> H(+) + 4-amino-5-hydroxymethyl-2-methylpyrimidine + 5-(2-hydroxyethyl)-4-methylthiazole  (intracellular)
   Genes: HMPREF4655_21479

4. ATP:4-amino-5-hydroxymethyl-2-methylpyrimidine 5-phosphotransferase, EC 2.7.1.49
   H(+) + ADP + 4-amino-2-methyl-5-phosphonatomethylpyrimidine(2-) <-> ATP + 4-amino-5-hydroxymethyl-2-methylpyrimidine  (intracellular)
   Genes: HMPREF4655_20752

5. ATP:4-methyl-5-(2-hydroxyethyl)-thiazole 2-phosphotransferase, EC 2.7.1.50
   H(+) + ADP + 4-methyl-5-(2-phosphonatooxyethyl)thiazole(2-) <-> ATP + 5-(2-hydroxyethyl)-4-methylthiazole  (intracellular)
   Genes: HMPREF4655_20751

6. Thiamin-triphosphate phosphohydrolase, EC 3.6.1.28
   Thiamin triphosphate + H2O <-> H(+) + Thiamine diphosphate + phosphate  (intracellular)
   Genes: HMPREF4655_21481

7. L-cysteine:[ThiI] sulfurtransferase, EC 2.8.1.7
   L-cysteine zwitterion + [Enzyme]-cysteine <-> L-alanine zwitterion + [Enzyme]-S-sulfanylcysteine  (intracellular)
   Genes: HMPREF4655_20462

8. ATP:4-amino-2-methyl-5-phosphomethylpyrimidine phosphotransferase, EC 2.7.4.7
   2-Methyl-4-amino-5-hydroxymethylpyrimidine diphosphate + ADP <-> ATP + 4-amino-2-methyl-5-phosphonatomethylpyrimidine(2-)  (intracellular)
   Genes: HMPREF4655_20752

9. 2-methyl-4-amino-5-hydroxymethylpyrimidine-diphosphate:4-methyl-5-(2-phosphoethyl)-thiazole 2-methyl-4-aminopyridine-5-methenyltransferase, EC 2.5.1.3
   H(+) + 2-Methyl-4-amino-5-hydroxymethylpyrimidine diphosphate + 4-methyl-5-(2-phosphonatooxyethyl)thiazole(2-) <-> diphosphate(3-) + thiamine(1+) monophosphate(2-)  (intracellular)
   Genes: HMPREF4655_20753

10. 1-Deoxy-D-xylulose-5-phosphate pyruvate-lyase (carboxylating), EC 2.2.1.7
   H(+) + pyruvate + D-glyceraldehyde 3-phosphate <-> CO(2) + 1-deoxy-D-xylulose 5-phosphate(2-)  (intracellular)
   Genes: HMPREF4655_20595

Subsystem: Thiamine metabolism